A KEGG organism pathway
Organism: Rhodococcus sp. D-6 (Prokaryotes > Bacteria > Actinomycetota > Rhodococcus)
Projected from a reference pathway through KEGG orthologs, so not all of it need apply to this organism.

Reactions
* Dolichyl phosphate D-mannose + [Protein]-L-serine <=> Dolichyl phosphate + G13027 (R07620, EC 2.4.1.109). Catalysed by dolichyl-phosphate-mannose-protein mannosyltransferase: RBB84_01100.

The pathway described above: Other types of O-glycan biosynthesis - Rhodococcus sp. D-6
KEGG pathway rhox00514
Class: Metabolism > Glycan biosynthesis and metabolism
